SGB_010 (petemeng/metagenomics-best-practices): factor 430 biosynthesis
Organism: an organism or community that the file does not name
8 reactions and 7 genes.

reaction | equation | compartment | EC | gene rule | PMID
rxn02287_c0: S-Adenosyl-L-methionine:uroporphyrin-III C-methyltransferase | 2 S-Adenosyl-L-methionine + UroporphyrinogenIII <=> H+ + 2 S-Adenosyl-homocysteine + Precorrin 2 | cytosol | 2.1.1.107 | SGB_010__k141_30050_37 | -
rxn05005_c0: S-adenosyl-L-methionine:uroporphyrinogen-III C-methyltransferase | S-Adenosyl-L-methionine + UroporphyrinogenIII <=> H+ + S-Adenosyl-homocysteine + Precorrin 1 | cytosol | 2.1.1.107 | SGB_010__k141_30050_37 | -
rxn05006_c0: S-adenosyl-L-methionine:precorrin-1 C-methyltransferase | S-Adenosyl-L-methionine + Precorrin 1 <=> S-Adenosyl-homocysteine + Precorrin 2 | cytosol | 2.1.1.107 | SGB_010__k141_30050_37 | -
rxn02774_c0: S-Adenosyl-L-methionine:uroporphyrin-III C-methyltransferase | NAD + Precorrin 2 => 2 H+ + NADH + Sirohydrochlorin | cytosol | 1.3.1.76 | SGB_010__k141_55575_1 | -
rxn44776_c0: sirohydrochlorin nickelchelatase | Sirohydrochlorin + Ni2+ => 2 H+ + Ni-sirohydrochlorin | cytosol | 4.99.1.11 | SGB_010__k141_30050_42 | -
rxn48136_c0: Ni-sirohydrochlorin a,c-diamide synthase | 2 H2O + 2 ATP + 2 L-Glutamine + Ni-sirohydrochlorin => 2 Phosphate + 2 H+ + 2 ADP + 2 L-Glutamate + Ni-sirohydrochlorin a,c-diamide | cytosol | 6.3.5.12 | SGB_010__k141_47662_1 | -
rxn46441_c0: Ni-sirohydrochlorin a,c-diamide reductive cyclase | H2O + 3 H+ + ATP + 3 NADH + Ni-sirohydrochlorin a,c-diamide => Phosphate + ADP + 3 NAD + 15,173-seco-F430-173-acid | cytosol | 6.3.3.7 | SGB_010__k141_3973_59 and SGB_010__k141_47662_4 | -
rxn47116_c0: coenzyme F430 synthetase | ATP + 15,173-seco-F430-173-acid => Phosphate + ADP + Factor F430 | cytosol | 6.4.1.9 | SGB_010__k141_34457_31 | -

Genes: SGB_010__k141_30050_37, SGB_010__k141_55575_1, SGB_010__k141_30050_42, SGB_010__k141_3973_59, SGB_010__k141_47662_4, SGB_010__k141_34457_31, SGB_010__k141_47662_1